Unassigned in Escherichia coli KTE138
Subsystem of AGORA2 Escherichia coli KTE138, a genome-scale metabolic model of Escherichia coli KTE138, version 2.01. It holds 5 reactions and 7 genes.

1. Propanoate:CoA ligase (AMP-forming) irreversible (r0318i)
   ATP + H+ + Propionate → Propinol adenylate + Diphosphate  (cytosol)
   Genes: WP_000078239.1 or WK1_RS01555

2. Propinol Adenylate:Coa Ligase (AMP-Forming) Ec:6.2.1.17 Ec:6.2.1.1 (r0220)
   Propinol adenylate + CoA ⇌ AMP + H+ + Propanoyl-CoA  (cytosol)
   Genes: WK1_RS01555 or WP_000078239.1
   MetaNetX MNXR5630

3. ATP:(R)-Glycerate 3-Phosphotransferase Ec:2.7.1.31 (r0339)
   ATP + D-glycerate → 3-Phospho-D-glycerate + ADP + H+  (cytosol)
   Genes: WK1_RS19290 or (WP_000789751.1 or WK1_RS13485 or WK1_RS09815)
   MetaNetX MNXR2756

4. Isocitrate:NADP+ Oxidoreductase (Decarboxylating) Ec:1.1.1.42 (r0422)
   Isocitrate + NADP+ ⇌ oxalatosuccinate(3-) + H+ + NADPH  (cytosol)
   Genes: WK1_RS16215
   KEGG R01899; MetaNetX MNXR105340

5. Oxalosuccinate:NADP+ Oxidoreductase (Decarboxylating) Ec:1.1.1.42 (r0082)
   oxalatosuccinate(3-) + H+ → 2-Oxoglutarate + CO2  (cytosol)
   Genes: WK1_RS16215
   KEGG R00268; MetaNetX MNXR105305